# Cardiolipin Biosynthesis CL(i-14:0/16:0/17:0/a-21:0) (SMP0315612)

Organism: Mus musculus
Category: Metabolite Pathway / Metabolic

## Summary
Cardiolipin (CL) is an important component of the inner mitochondrial membrane where it constitutes about 20% of the total lipid composition. It is essential for the optimal function of numerous enzymes that are involved in mitochondrial energy metabolism (Wikipedia). Cardiolipin biosynthesis occurs mainly in the mitochondria, but there also exists an alternative synthesis route for CDP-diacylglycerol that takes place in the endoplasmic reticulum. This second route may supplement this pathway. All membrane-localized enzymes are coloured dark green in the image. First, dihydroxyacetone phosphate (or glycerone phosphate) from glycolysis is used by the cytosolic enzyme glycerol-3-phosphate dehydrogenase [NAD(+)] to synthesize sn-glycerol 3-phosphate. Second, the mitochondrial outer membrane enzyme glycerol-3-phosphate acyltransferase esterifies an acyl-group to the sn-1 position of sn-glycerol 3-phosphate to form 1-acyl-sn-glycerol 3-phosphate (lysophosphatidic acid or LPA). Third, the enzyme 1-acyl-sn-glycerol-3-phosphate acyltransferase converts LPA into phosphatidic acid (PA or 1,2-diacyl-sn-glycerol 3-phosphate) by esterifying an acyl-group to the sn-2 position of the glycerol backbone. PA is then transferred to the inner mitochondrial membrane to continue cardiolipin synthesis. Fourth, magnesium-dependent phosphatidate cytidylyltransferase catalyzes the conversion of PA into CDP-diacylglycerol. Fifth, CDP-diacylglycerol--glycerol-3-phosphate 3-phosphatidyltransferase synthesizes phosphatidylglycerophosphate (PGP). Sixth, phosphatidylglycerophosphatase and protein-tyrosine phosphatase dephosphorylates PGP to form phosphatidylglycerol (PG). Last, cardiolipin synthase catalyzes the synthesis of cardiolipin by transferring a phosphatidyl group from a second CDP-diacylglycerol to PG. It requires a divalent metal cation cofactor.

## Proteins
Glycerol-3-phosphate dehydrogenase [NAD(+)], cytoplasmic (Gpd1, P13707); Glycerol-3-phosphate dehydrogenase [NAD(+)], cytoplasmic (Gpd1, Q5DTS5); 1-Acyl-sn-glycerol-3-phosphate acyltransferase epsilon (Agpat5, Q9D1E8); 1-acyl-sn-glycerol-3-phosphate acyltransferase epsilon (Agpat5, Q8CGN6); Phosphatidate cytidylyltransferase 2 (Cds2, Q99L43); Phosphatidate cytidylyltransferase 2 (Cds2, Q6NSU1); CDP-diacylglycerol--glycerol-3-phosphate 3-phosphatidyltransferase, mitochondrial (Pgs1, Q8BHF7); CDP-diacylglycerol--glycerol-3-phosphate 3-phosphatidyltransferase, mitochondrial (Pgs1, Q8R4R7); Phosphatidylglycerophosphatase and protein-tyrosine phosphatase 1 (Ptpmt1, Q66GT5); Phosphatidylglycerophosphatase and protein-tyrosine phosphatase 1 (Ptpmt1, Q9D622); Glycerol-3-phosphate acyltransferase; Cardiolipin synthase

## Genes in the diagram
Gpam, Crls1

## Metabolites
Coenzyme A; Cytidine monophosphate; Cytidine triphosphate; Dihydroxyacetone phosphate; Glycerol 3-phosphate; Hydrogen Ion; Isotetradecanoyl-CoA; LysoPA(i-14:0/0:0); NAD; NADH; PG(16:0/16:0); Phosphate; Pyrophosphate; Water

## Reactions among these elements
1. Dihydroxyacetone phosphate + NADH => Glycerol 3-phosphate + NAD; catalyst: Glycerol-3-phosphate dehydrogenase [NAD(+)], cytoplasmic (Gpd1)
2. Isotetradecanoyl-CoA + Glycerol 3-phosphate => Coenzyme A + LysoPA(i-14:0/0:0); catalyst: Glycerol-3-phosphate acyltransferase

## References
PMID 3027100, PMID 3755721, PMID 3015943, PMID 1721057, PMID 16682971, PMID 16141072